One subsystem of SRR9219933.asm1 (Gibbons-Lab/2021_microbiome_course_data), a genome-scale metabolic model of an organism or community that the file does not name: 11 reactions and 15 genes.
The model file names no subsystems; reactions are grouped by the subsystem or pathway that their identifiers have in BiGG, VMH, KEGG or MetaCyc, so a group may be only a fragment of its pathway.

1. ATP synthase (four protons for one ATP) (periplasm), EC 3.6.3.14
   ADP [cytosol] + 4 H+ [periplasm] + Phosphate [cytosol] <-> ATP [cytosol] + H2O [cytosol] + 3 H+ [cytosol]
   Genes: k141_45_113 and k141_45_114 and k141_45_115
   MetaNetX MNXR96136

2. Calcium transport via ABC system, EC 3.6.3.8
   ATP [cytosol] + Calcium [extracellular space] + H2O [cytosol] -> ADP [cytosol] + Calcium [cytosol] + H+ [cytosol] + Phosphate [cytosol]
   Genes: k141_22_2
   Rhea 18105, 18106; MetaNetX MNXR96434

3. NAD transhydrogenase, EC 1.6.1.1, 1.6.1.2, 1.6.1.3
   NAD+ + NADPH -> NADH + NADP+  (cytosol)
   Genes: k141_46_722 or (k141_46_722 and k141_46_724) or (k141_46_722 and k141_46_723 and k141_46_724)
   Rhea 11692, 11693; KEGG R00112; MetaNetX MNXR101898

4. Polyphosphate kinase
   ATP + Phosphate -> ADP + Diphosphate  (cytosol)
   Genes: k141_46_55 or k141_46_550

5. Polyphosphate kinase
   ATP + Diphosphate -> ADP + Inorganic triphosphate  (cytosol)
   Genes: k141_46_55 or k141_46_550

6. Succinate dehyrdogenase
   FADH2 + Ubiquinone-8 -> FAD + Ubiquinol-8  (cytosol)
   Genes: k141_46_567 and k141_46_568
   MetaNetX MNXR104630

7. Succinate dehydrogenase (irreversible)
   Ubiquinone-8 + Succinate -> Fumarate + Ubiquinol-8  (cytosol)
   Genes: k141_46_568 or (k141_46_567 and k141_46_568)
   Rhea 29187, 29188; MetaNetX MNXR99641

8. NAD(P) transhydrogenase (periplasm), EC 1.6.1.1
   2 H+ [periplasm] + NADH [cytosol] + NADP+ [cytosol] -> 2 H+ [cytosol] + NAD+ [cytosol] + NADPH [cytosol]
   Genes: k141_46_722 and k141_46_724
   MetaNetX MNXR104805

9. Thioredoxin reductase (NADPH), EC 1.6.4.5, 1.8.1.9
   H+ + NADPH + Oxidized thioredoxin -> NADP+ + Reduced thioredoxin  (cytosol)
   Genes: k141_14_25 or k141_17_17 or k141_45_212 or (k141_17_17 and k141_45_212)
   KEGG R02016; MetaNetX MNXR104766

10. NADPH Quinone Reductase (Menaquinone-8)
   H+ + Menaquinone 8 + NADPH -> Menaquinol 8 + NADP+  (cytosol)
   Genes: k141_46_754
   Rhea 29115, 29116; MetaNetX MNXR101892

11. Trithionate Reductase
   Menaquinol 8 [cytosol] + Trithionate [periplasm] -> 4 H+ [cytosol] + Menaquinone 8 [cytosol] + Sulfite [periplasm] + Thiosulfate [periplasm]
   MetaNetX MNXR104973

Subsystem: Oxidative Phosphorylation